faecalibacterium_taiwanense (brovolia/bacmodel): (5Z)-dodecenoate biosynthesis I
Organism: Faecalibacterium taiwanense
75 reactions and 4 genes.

- H+ + NADH + (2E)-Dodecenoyl-[acp] => NAD + Dodecanoyl-ACP in the cytosol. Dodecanoyl-[acyl-carrier protein]:malonyl-CoA C-acyltransferase(decarboxylating, oxoacyl- and enoyl-reducing) (EC 1.3.1.9), encoded by scaffold2_size492260_162. KEGG R04724; MetaNetX MNXR109080.
- H+ + Dodecanoyl-ACP + Malonyl-acyl-carrierprotein- => CO2 + 3-oxotetradecanoyl-acp + ACP in the cytosol. dodecanoyl-[acyl-carrier-protein]:malonyl-[acyl-carrier-protein] C-acyltransferase (decarboxylating) (EC 2.3.1.179, 2.3.1.41), encoded by scaffold2_size492260_158 or scaffold2_size492260_163. KEGG R04726; MetaNetX MNXR109082.
- NADP + HMA <=> H+ + NADPH + 3-oxotetradecanoyl-acp in the cytosol. (3R)-3-Hydroxytetradecanoyl-[acyl-carrier-protein]:NADP+ oxidoreductase (EC 1.1.1.100), encoded by scaffold2_size492260_159. KEGG R04566; MetaNetX MNXR94944.
- (R)-3-Hydroxybutanoyl-[acyl-carrier protein] => H2O + But-2-enoyl-[acyl-carrier protein] in the cytosol. (3R)-3-Hydroxybutanoyl-[acyl-carrier-protein] hydro-lyase (EC 4.2.1.59), no gene assigned. KEGG R04428; MetaNetX MNXR94886.
- H+ + NADH + But-2-enoyl-[acyl-carrier protein] => NAD + Butyryl-ACP in the cytosol. Butyryl-[acyl-carrier protein]:malonyl-CoA C-acyltransferase(decarboxylating, oxoacyl- and enoyl-reducing) (EC 1.3.1.9), encoded by scaffold2_size492260_162. KEGG R04429; MetaNetX MNXR108883.
- H+ + Butyryl-ACP + Malonyl-acyl-carrierprotein- => CO2 + 3-Oxohexanoyl-[acp] + ACP in the cytosol. butyryl-[acyl-carrier protein]:malonyl-[acyl-carrier-protein] C-acyltransferase (decarboxylating) (EC 2.3.1.179, 2.3.1.41), encoded by scaffold2_size492260_158 or scaffold2_size492260_163. KEGG R04952; MetaNetX MNXR109245.
- NADP + D-3-Hydroxyhexanoyl-[acp] <=> H+ + NADPH + 3-Oxohexanoyl-[acp] in the cytosol. (3R)-3-Hydroxyhexanoyl-[acyl-carrier-protein]:NADP+ oxidoreductase (EC 1.1.1.100), encoded by scaffold2_size492260_159. KEGG R04953; MetaNetX MNXR94952.
- (R)-3-Hydroxyacyl-[acyl-carrier protein] <=> H2O + But-2-enoyl-[acyl-carrier protein] in the cytosol. 3-hydroxyacyl-[acyl-carrier-protein] dehydratase (n-C4:0) (EC 4.2.1.59), no gene assigned.
- D-3-Hydroxyhexanoyl-[acp] <=> H2O + (2E)-Hexenoyl-[acp] in the cytosol. (3R)-3-Hydroxybutanoyl-[acyl-carrier-protein] hydro-lyase (EC 4.2.1.59), no gene assigned. KEGG R04954; MetaNetX MNXR94887.
- H+ + NADH + (2E)-Hexenoyl-[acp] => NAD + Hexanoyl-ACP in the cytosol. Hexanoyl-[acyl-carrier protein]:malonyl-CoA C-acyltransferase(decarboxylating, oxoacyl- and enoyl-reducing) (EC 1.3.1.9), encoded by scaffold2_size492260_162. KEGG R04955; MetaNetX MNXR109246.
- H+ + Hexanoyl-ACP + Malonyl-acyl-carrierprotein- => CO2 + 3-oxooctanoyl-acp + ACP in the cytosol. hexanoyl-[acyl-carrier protein]:malonyl-[acyl-carrier-protein] C-acyltransferase (decarboxylating) (EC 2.3.1.179, 2.3.1.41), encoded by scaffold2_size492260_158 or scaffold2_size492260_163. KEGG R04957; MetaNetX MNXR109248.
- NADP + (R)-3-Hydroxyoctanoyl-[acyl-carrier protein] <=> H+ + NADPH + 3-oxooctanoyl-acp in the cytosol. (3R)-3-Hydroxyoctanoyl-[acyl-carrier-protein]:NADP+ oxidoreductase (EC 1.1.1.100), encoded by scaffold2_size492260_159. KEGG R04536; MetaNetX MNXR94953.
- R-3-hydroxypalmitoyl-acyl-carrierprotein- <=> H2O + (2E)-Hexadecenoyl-[acp] in the cytosol. (3R)-3-Hydroxypalmitoyl-[acyl-carrier-protein] hydro-lyase (EC 4.2.1.59), no gene assigned. KEGG R04544; MetaNetX MNXR94881.
- H+ + NADH + (2E)-Hexadecenoyl-[acp] => NAD + hexadecanoyl-acp in the cytosol. Hexadecanoyl-[acyl-carrier protein]:malonyl-CoA C-acyltransferase(decarboxylating, oxoacyl- and enoyl-reducing) (EC 1.3.1.9), encoded by scaffold2_size492260_162. KEGG R04969; MetaNetX MNXR109258.
- H+ + NADH + (2E)-Hexadecenoyl-[acp] => NAD + Palmitoyl-ACP in the cytosol. trans hexadecenoyl-[acp] reductase (EC 1.3.1.9), encoded by scaffold2_size492260_162.
- H+ + Malonyl-acyl-carrierprotein- + Palmitoyl-ACP => CO2 + ACP + 3-Oxooctadecanoyl-[acyl-carrier protein] in the cytosol. 3-oxoacyl-[acyl-carrier-protein] synthase (n-C18:0) (EC 2.3.1.179, 2.3.1.41), encoded by scaffold2_size492260_158.
- H+ + NADPH + 3-Oxooctadecanoyl-[acyl-carrier protein] <=> NADP + R-3-Hydroxyoctadecanoyl-acyl-carrierprotein- in the cytosol. 3-oxoacyl-[acyl-carrier-protein] reductase (n-C18:0) (EC 1.1.1.100), encoded by scaffold2_size492260_159.
- R-3-Hydroxyoctadecanoyl-acyl-carrierprotein- => H2O + trans-octadec-2-enoyl-[acyl-carrier protein] in the cytosol. 3-hydroxyacyl-[acyl-carrier-protein] dehydratase (n-C18:0) (EC 4.2.1.59), no gene assigned. KEGG R07764; MetaNetX MNXR94883.
- (R)-3-Hydroxyoctanoyl-[acyl-carrier protein] => H2O + (2E)-Octenoyl-[acp] in the cytosol. (3R)-3-Hydroxybutanoyl-[acyl-carrier-protein] hydro-lyase (EC 4.2.1.59), no gene assigned. KEGG R04537; MetaNetX MNXR94888.
- H+ + NADH + (2E)-Octenoyl-[acp] => NAD + Octanoyl-ACP in the cytosol. Octanoyl-[acyl-carrier protein]:malonyl-CoA C-acyltransferase(decarboxylating, oxoacyl- and enoyl-reducing) (EC 1.3.1.9), encoded by scaffold2_size492260_162. KEGG R04958; MetaNetX MNXR109249.
- H+ + Octanoyl-ACP + Malonyl-acyl-carrierprotein- => CO2 + 3-oxodecanoyl-acp + ACP in the cytosol. Octanoyl-[acyl-carrier protein]:malonyl-[acyl-carrier-protein] C-acyltransferase (decarboxylating) (EC 2.3.1.179, 2.3.1.41), encoded by scaffold2_size492260_158 or scaffold2_size492260_163. KEGG R04960; MetaNetX MNXR109251.
- H+ + NADPH + 3-oxodecanoyl-acp => NADP + (R)-3-Hydroxydecanoyl-[acyl-carrier protein] in the cytosol. (3R)-3-Hydroxydecanoyl-[acyl-carrier-protein]:NADP+ oxidoreductase (EC 1.1.1.100), encoded by scaffold2_size492260_159. KEGG R04534; MetaNetX MNXR94941.
- (R)-3-Hydroxydecanoyl-[acyl-carrier protein] <=> H2O + (2E)-Decenoyl-[acp] in the cytosol. (3R)-3-Hydroxybutanoyl-[acyl-carrier-protein] hydro-lyase (EC 4.2.1.59), no gene assigned. KEGG R04535; MetaNetX MNXR94876.
- H+ + NADH + (2E)-Decenoyl-[acp] => NAD + Decanoyl-ACP in the cytosol. Decanoyl-[acyl-carrier protein]:malonyl-CoA C-acyltransferase(decarboxylating, oxoacyl- and enoyl-reducing) (EC 1.3.1.9), encoded by scaffold2_size492260_162. KEGG R04961; MetaNetX MNXR109252.
- H+ + Decanoyl-ACP + Malonyl-acyl-carrierprotein- => CO2 + 3-oxododecanoyl-acp + ACP in the cytosol. Decanoyl-[acyl-carrier protein]:malonyl-[acyl-carrier-protein] C-acyltransferase (decarboxylating) (EC 2.3.1.179, 2.3.1.41), encoded by scaffold2_size492260_158 or scaffold2_size492260_163. KEGG R04963; MetaNetX MNXR109254.
- NADP + D-3-Hydroxydodecanoyl-[acp] <=> H+ + NADPH + 3-oxododecanoyl-acp in the cytosol. (3R)-3-Hydroxydodecanoyl-[acyl-carrier-protein]:NADP+ oxidoreductase (EC 1.1.1.100), encoded by scaffold2_size492260_159. KEGG R04964; MetaNetX MNXR94942.
- HMA <=> H2O + (2E)-Tetradecenoyl-[acp] in the cytosol. (3R)-3-Hydroxypalmitoyl-[acyl-carrier-protein] hydro-lyase (EC 4.2.1.59), no gene assigned. KEGG R04568; MetaNetX MNXR94879.
- H+ + NADH + (2E)-Tetradecenoyl-[acp] => NAD + Myristoyl-ACP in the cytosol. Tetradecanoyl-[acyl-carrier protein]:malonyl-CoA C-acyltransferase(decarboxylating, oxoacyl- and enoyl-reducing) (EC 1.3.1.9), encoded by scaffold2_size492260_162. KEGG R04966; MetaNetX MNXR109255.
- H+ + Myristoyl-ACP + Malonyl-acyl-carrierprotein- => CO2 + 3-oxohexadecanoyl-acp + ACP in the cytosol. Tetradecanoyl-[acyl-carrier protein]:malonyl-[acyl-carrier-protein] C-acyltransferase (decarboxylating) (EC 2.3.1.179, 2.3.1.41), encoded by scaffold2_size492260_158 or scaffold2_size492260_163. KEGG R04968; MetaNetX MNXR109257.
- NADP + R-3-hydroxypalmitoyl-acyl-carrierprotein- <=> H+ + NADPH + 3-oxohexadecanoyl-acp in the cytosol. (3R)-3-Hydroxypalmitoyl-[acyl-carrier-protein]:NADP+ oxidoreductase (EC 1.1.1.100), encoded by scaffold2_size492260_159. KEGG R04543; MetaNetX MNXR94946.
- NADP + (R)-3-Hydroxybutanoyl-[acyl-carrier protein] <=> H+ + NADPH + Acetoacetyl-ACP in the cytosol. (3R)-3-Hydroxybutanoyl-[acyl-carrier protein]:NADP+ oxidoreductase (EC 1.1.1.100), encoded by scaffold2_size492260_159. KEGG R04533; MetaNetX MNXR94951.
- H+ + Malonyl-acyl-carrierprotein- + Acetyl-ACP => CO2 + Acetoacetyl-ACP + ACP in the cytosol. Acyl-[acyl-carrier-protein]:malonyl-[acyl-carrier-protein] C-acyltransferase (decarboxylating) (EC 2.3.1.179, 2.3.1.41), encoded by scaffold2_size492260_158 or scaffold2_size492260_163. KEGG R04355; MetaNetX MNXR100912.
- H+ + NADPH + 4-methyl-3-oxo-hexanoyl-ACP <=> NADP + 4-methyl-3-hydroxy-hexanoyl-ACP in the cytosol. 4-methyl-3-oxo-hexanoyl-ACP:NADP+ oxidoreductase (EC 1.1.1.100), encoded by scaffold2_size492260_159.
- H+ + NADPH + 6-methyl-3-oxo-octanoyl-ACP <=> NADP + 6-methyl-3-hydroxy-octanoyl-ACP in the cytosol. 6-methyl-3-oxo-octanoyl-ACP:NADP+ oxidoreductase (EC 1.1.1.100), encoded by scaffold2_size492260_159.
- H+ + NADPH + 8-methyl-3-oxo-decanoyl-ACP <=> NADP + 8-methyl-3-hydroxy-decanoyl-ACP in the cytosol. 8-methyl-3-oxo-decanoyl-ACP:NADP+ oxidoreductase (EC 1.1.1.100), encoded by scaffold2_size492260_159.
- H+ + NADPH + 10-methyl-3-oxo-dodecanoyl-ACP <=> NADP + 10-methyl-3-hydroxy-dodecanoyl-ACP in the cytosol. 10-methyl-3-oxo-dodecanoyl-ACP:NADP+ oxidoreductase (EC 1.1.1.100), encoded by scaffold2_size492260_159.
- H+ + NADPH + 12-methyl-3-oxo-tetra-decanoyl-ACP <=> NADP + 12-methyl-3-hydroxy-tetra-decanoyl-ACP in the cytosol. 12-methyl-3-oxo-tetra-decanoyl-ACP:NADP+ oxidoreductase (EC 1.1.1.100), encoded by scaffold2_size492260_159.
- H+ + NADPH + 14-methyl-3-oxo-hexa-decanoyl-ACP <=> NADP + 14-methyl-3-hydroxy-hexa-decanoyl-ACP in the cytosol. 14-methyl-3-oxo-hexa-decanoyl-ACP:NADP+ oxidoreductase (EC 1.1.1.100), encoded by scaffold2_size492260_159.
- H+ + NADPH + 5-methyl-3-oxo-hexanoyl-ACP <=> NADP + 5-methyl-3-hydroxy-hexanoyl-ACP in the cytosol. 5-methyl-3-oxo-hexanoyl-ACP:NADP+ oxidoreductase (EC 1.1.1.100), encoded by scaffold2_size492260_159.
- H+ + NADPH + 7-methyl-3-oxo-octanoyl-ACP <=> NADP + 7-methyl-3-hydroxy-octanoyl-ACP in the cytosol. 7-methyl-3-oxo-octanoyl-ACP:NADP+ oxidoreductase (EC 1.1.1.100), encoded by scaffold2_size492260_159.
- H+ + NADPH + 9-methyl-3-oxo-decanoyl-ACP <=> NADP + 9-methyl-3-hydroxy-decanoyl-ACP in the cytosol. 9-methyl-3-oxo-decanoyl-ACP:NADP+ oxidoreductase (EC 1.1.1.100), encoded by scaffold2_size492260_159.
- H+ + NADPH + 11-methyl-3-oxo-dodecanoyl-ACP <=> NADP + 11-methyl-3-hydroxy-dodecanoyl-ACP in the cytosol. 11-methyl-3-oxo-dodecanoyl-ACP:NADP+ oxidoreductase (EC 1.1.1.100), encoded by scaffold2_size492260_159.
- H+ + NADPH + 13-methyl-3-oxo-tetra-decanoyl-ACP <=> NADP + 13-methyl-3-hydroxy-tetra-decanoyl-ACP in the cytosol. 13-methyl-3-oxo-tetra-decanoyl-ACP:NADP+ oxidoreductase (EC 1.1.1.100), encoded by scaffold2_size492260_159.
- H+ + NADPH + 15-methyl-3-oxo-hexa-decanoyl-ACP <=> NADP + 15-methyl-3-hydroxy-hexa-decanoyl-ACP in the cytosol. 15-methyl-3-oxo-hexa-decanoyl-ACP:NADP+ oxidoreductase (EC 1.1.1.100), encoded by scaffold2_size492260_159.
- H+ + NADPH + 4-methyl-3-oxo-pentanoyl-ACP <=> NADP + 4-methyl-3-hydroxy-pentanoyl-ACP in the cytosol. 4-methyl-3-oxo-pentanoyl-ACP:NADP+ oxidoreductase (EC 1.1.1.100), encoded by scaffold2_size492260_159.
- H+ + NADPH + 6-methyl-3-oxo-heptanoyl-ACP <=> NADP + 6-methyl-3-hydroxy-heptanoyl-ACP in the cytosol. 6-methyl-3-oxo-heptanoyl-ACP:NADP+ oxidoreductase (EC 1.1.1.100), encoded by scaffold2_size492260_159.
- H+ + NADPH + 8-methyl-3-oxo-nonanoyl-ACP <=> NADP + 8-methyl-3-hydroxy-nonanoyl-ACP in the cytosol. 8-methyl-3-oxo-nonanoyl-ACP:NADP+ oxidoreductase (EC 1.1.1.100), encoded by scaffold2_size492260_159.
- H+ + NADPH + 10-methyl-3-oxo-undecanoyl-ACP <=> NADP + 10-methyl-3-hydroxy-undecanoyl-ACP in the cytosol. 10-methyl-3-oxo-undecanoyl-ACP:NADP+ oxidoreductase (EC 1.1.1.100), encoded by scaffold2_size492260_159.
- H+ + NADPH + 12-methyl-3-oxo-tridecanoyl-ACP <=> NADP + 12-methyl-3-hydroxy-tridecanoyl-ACP in the cytosol. 12-methyl-3-oxo-tridecanoyl-ACP:NADP+ oxidoreductase (EC 1.1.1.100), encoded by scaffold2_size492260_159.
- H+ + NADPH + 14-methyl-3-oxo-pentadecanoyl-ACP <=> NADP + 14-methyl-3-hydroxy-pentadecanoyl-ACP in the cytosol. 14-methyl-3-oxo-pentadecanoyl-ACP:NADP+ oxidoreductase (EC 1.1.1.100), encoded by scaffold2_size492260_159.
- H+ + NADPH + 3-Oxooctodecanoyl-ACP <=> NADP + 3-Hydroxyoctodecanoyl-ACP in the cytosol. 3-Hydroxyoctodecanoyl-ACP:NADP+ oxidoreductase (EC 1.1.1.100), encoded by scaffold2_size492260_159.
- H+ + NADH + trans-2,3-Dehydroacyl-[acyl-carrier protein] => NAD + Acyl-[acyl-carrier protein] in the cytosol. acyl-[acyl-carrier-protein]:NAD+ oxidoreductase (EC 1.3.1.9), encoded by scaffold2_size492260_162. KEGG R01403; MetaNetX MNXR106970.
- R-3-hydroxypalmitoyl-acyl-carrierprotein- <=> H2O + 2-Hexadecenoyl-[acyl-carrier protein] in the cytosol. (3R)-3-Hydroxypalmitoyl-[acyl-carrier protein] hydro-lyase (EC 4.2.1.59), no gene assigned.
- H+ + NADH + (2E)-Octadecenoyl-[acp] => NAD + Stearoyl-[acyl-carrier protein] in the cytosol. rxn07579 (EC 1.3.1.9), encoded by scaffold2_size492260_162. KEGG R07765; MetaNetX MNXR111353.
- H+ + Malonyl-acyl-carrierprotein- + cis-dec-3-enoyl-[acyl-carrier protein] => CO2 + ACP + 3-oxo-cis-dodec-5-enoyl-[acyl-carrier protein] in the cytosol. 3-oxoacyl-[acyl-carrier-protein] synthase (n-C12:1) (EC 2.3.1.179, 2.3.1.41), encoded by scaffold2_size492260_158.
- H+ + NADPH + 3-oxo-cis-dodec-5-enoyl-[acyl-carrier protein] <=> NADP + (R)-3-hydroxy-cis-dodec-5-enoyl-[acyl-carrier protein] in the cytosol. 3-oxoacyl-[acyl-carrier-protein] reductase (n-C12:1) (EC 1.1.1.100), encoded by scaffold2_size492260_159.
- (R)-3-hydroxy-cis-dodec-5-enoyl-[acyl-carrier protein] => H2O + trans-3-cis-5-dodecenoyl-[acyl-carrier protein] in the cytosol. 3-hydroxyacyl-[acyl-carrier-protein] dehydratase (n-C12:1) (EC 4.2.1.59), no gene assigned.
- H+ + NADH + trans-3-cis-5-dodecenoyl-[acyl-carrier protein] <=> NAD + cis-dodec-5-enoyl-[acyl-carrier protein] in the cytosol. enoyl-[acyl-carrier-protein] reductase (NADH) (n-C12:1) (EC 1.3.1.9), encoded by scaffold2_size492260_162.
- H+ + Malonyl-acyl-carrierprotein- + cis-dodec-5-enoyl-[acyl-carrier protein] => CO2 + ACP + 3-oxo-cis-myristol-7-eoyl-[acyl-carrier protein] in the cytosol. 3-oxoacyl-[acyl-carrier-protein] synthase (n-C14:1) (EC 2.3.1.179, 2.3.1.41), encoded by scaffold2_size492260_158.
- H+ + NADPH + 3-oxo-cis-myristol-7-eoyl-[acyl-carrier protein] <=> NADP + (R)-3-hydroxy-cis-myristol-7-eoyl-[acyl-carrier protein] in the cytosol. 3-oxoacyl-[acyl-carrier-protein] reductase (n-C14:1) (EC 1.1.1.100), encoded by scaffold2_size492260_159.
- (R)-3-hydroxy-cis-myristol-7-eoyl-[acyl-carrier protein] => H2O + trans-3-cis-7-myristoleoyl-[acyl-carrier protein] in the cytosol. 3-hydroxyacyl-[acyl-carrier-protein] dehydratase (n-C14:1) (EC 4.2.1.59), no gene assigned.
- H+ + NADH + trans-3-cis-7-myristoleoyl-[acyl-carrier protein] <=> NAD + Tetradecenoyl-ACP in the cytosol. enoyl-[acyl-carrier-protein] reductase (NADH) (n-C14:1) (EC 1.3.1.9), encoded by scaffold2_size492260_162.
- H+ + Malonyl-acyl-carrierprotein- + Tetradecenoyl-ACP => CO2 + ACP + 3-oxo-cis-palm-9-eoyl-[acyl-carrier protein] in the cytosol. 3-oxoacyl-[acyl-carrier-protein] synthase (n-C16:1) (EC 2.3.1.179, 2.3.1.41), encoded by scaffold2_size492260_158.
- H+ + NADPH + 3-oxo-cis-palm-9-eoyl-[acyl-carrier protein] <=> NADP + (R)-3-hydroxy-cis-palm-9-eoyl-[acyl-carrier protein] in the cytosol. 3-oxoacyl-[acyl-carrier-protein] reductase (n-C16:1) (EC 1.1.1.100), encoded by scaffold2_size492260_159.
- (R)-3-hydroxy-cis-palm-9-eoyl-[acyl-carrier protein] => H2O + trans-3-cis-9-palmitoleoyl-[acyl-carrier protein] in the cytosol. 3-hydroxyacyl-[acyl-carrier-protein] dehydratase (n-C16:1) (EC 4.2.1.59), no gene assigned.
- H+ + NADH + trans-3-cis-9-palmitoleoyl-[acyl-carrier protein] <=> NAD + Hexadecenoyl-ACP in the cytosol. enoyl-[acyl-carrier-protein] reductase (NADH) (n-C16:1) (EC 1.3.1.9), encoded by scaffold2_size492260_162.
- H+ + Malonyl-acyl-carrierprotein- + Hexadecenoyl-ACP => CO2 + ACP + 3-oxo-cis-vacc-11-enoyl-[acyl-carrier protein] in the cytosol. 3-oxoacyl-[acyl-carrier-protein] synthase (n-C18:1) (EC 2.3.1.179, 2.3.1.41), encoded by scaffold2_size492260_158.
- H+ + NADPH + 3-oxo-cis-vacc-11-enoyl-[acyl-carrier protein] <=> NADP + (R)-3-hydroxy-cis-vacc-11-enoyl-[acyl-carrier protein] in the cytosol. 3-oxoacyl-[acyl-carrier-protein] reductase (n-C18:1) (EC 1.1.1.100), encoded by scaffold2_size492260_159.
- (R)-3-hydroxy-cis-vacc-11-enoyl-[acyl-carrier protein] => H2O + trans-3-cis-11-vacceoyl-[acyl-carrier protein] in the cytosol. 3-hydroxyacyl-[acyl-carrier-protein] dehydratase (n-C18:1) (EC 4.2.1.59), no gene assigned.
- H+ + NADH + trans-3-cis-11-vacceoyl-[acyl-carrier protein] <=> NAD + Octadecenoyl-ACP in the cytosol. enoyl-[acyl-carrier-protein] reductase (NADH) (n-C18:1) (EC 1.3.1.9), encoded by scaffold2_size492260_162.
- 12 H+ + 8 NADPH + 4 Malonyl-acyl-carrierprotein- + Iso-C6:0 ACP => 4 H2O + 4 CO2 + 8 NADP + 4 ACP + Iso-C14:0 ACP in the cytosol. b-ketoacyl synthetase (Iso-C14:0) (EC 2.3.1.179, 2.3.1.41), encoded by scaffold2_size492260_158.
- 12 H+ + 8 NADPH + 4 Malonyl-acyl-carrierprotein- + Iso-C7:0 ACP => 4 H2O + 4 CO2 + 8 NADP + 4 ACP + iso-C15:0 ACP in the cytosol. b-ketoacyl synthetase (Iso-C15:0) (EC 2.3.1.179, 2.3.1.41), encoded by scaffold2_size492260_158.
- 15 H+ + 10 NADPH + 5 Malonyl-acyl-carrierprotein- + Fatty Acid (n-C5:0 ACP) => 5 H2O + 5 CO2 + 10 NADP + 5 ACP + pentadecanoyl-ACP (n-C15:0ACP) in the cytosol. b-ketoacyl synthetase (C15:0) (EC 2.3.1.179, 2.3.1.41), encoded by scaffold2_size492260_158.
- 15 H+ + 10 NADPH + 5 Malonyl-acyl-carrierprotein- + Iso-C6:0 ACP => 5 H2O + 5 CO2 + 10 NADP + 5 ACP + Iso-C16:0 ACP in the cytosol. b-ketoacyl synthetase (Iso-C16:0) (EC 2.3.1.179, 2.3.1.41), encoded by scaffold2_size492260_158.
- 18 H+ + 12 NADPH + 6 Malonyl-acyl-carrierprotein- + Fatty Acid (n-C5:0 ACP) => 6 H2O + 6 CO2 + 12 NADP + 6 ACP + heptadecanoyl-ACP (n-C17:0ACP) in the cytosol. b-ketoacyl synthetase (C17:0) (EC 2.3.1.179, 2.3.1.41), encoded by scaffold2_size492260_158.